One subsystem of EL (cumbof/muODE), a genome-scale metabolic model of an organism or community that the file does not name: 5 reactions and 2 genes.

reaction | equation | compartment | EC | gene rule | PMID
Ethanol:NADP+ oxidoreductase | NADP + Ethanol <-> H+ + NADPH + Acetaldehyde | cytosol | 1.1.1.2 | CP001726_1_2906 | -
Glycerol:NADP+ oxidoreductase | NADP + Glycerol <-> H+ + NADPH + D-Glyceraldehyde | cytosol | 1.1.1.21 | CP001726_1_1695 or CP001726_1_2906 | -
(R)-Mevalonate:NADP+ oxidoreductase | NADPH + Mevaldate -> NADP + Mevalonic acid | cytosol | 1.1.1.2 | CP001726_1_2906 | -
indole-3-ethanol:NADP+ oxidoreductase | NADP + Tryptophol <-> H+ + NADPH + Indoleacetaldehyde | cytosol | 1.1.1.2 | CP001726_1_2906 | -
6-Hydroxyhexanoate:NADP+ oxidoreductase | NADP + 6-Hydroxyhexanoate <-> H+ + NADPH + 6-Oxohexanoate | cytosol | 1.1.1.2 | CP001726_1_2906 | -

Genes: CP001726_1_2906, CP001726_1_1695

Subsystem: erythritol biosynthesis I